iHsaEC21_clean (MSBIDynamics/HMPV-Host-VBOF): Steroid biosynthesis
Organism: an organism or community that the file does not name
30 reactions and 24 genes.
The model file names no subsystems; reactions are grouped by the subsystem or pathway that their identifiers have in BiGG, VMH, KEGG or MetaCyc, so a group may be only a fragment of its pathway.

1. LANOSTEROL-SYNTHASE-RXN (LANOSTEROL_45_SYNTHASE_45_RXN), EC 5.4.99.7
   (3S)-2,3-epoxy-2,3-dihydrosqualene ⇌ lanosterol  (CCO-CYTOSOL)
   Genes: LSS [HS08480]

2. RXN66-10 (RXN66_45_10), EC 1.3.1.72
   lanosterol + NADPH + H+ ⇌ 24,25-dihydrolanosterol + NADP+  (CCO-CYTOSOL)
   Genes: DHCR24 [HS03985]

3. RXN3O-130 (RXN3O_45_130), EC 1.14.14.154
   lanosterol + 3 oxygen + 3 a reduced [NADPH-hemoprotein reductase] ⇌ 3 an oxidized [NADPH-hemoprotein reductase] + 4 H2O + 4,4-dimethyl-5-alpha-cholesta-8,14,24-trien-3-beta-ol + Formate + H+  (CCO-CYTOSOL)
   Genes: CYP51A1 [HS00076]

4. RXN66-306 (RXN66_45_306), EC 1.3.1.70
   4,4-dimethyl-5-alpha-cholesta-8,14,24-trien-3-beta-ol + NADPH + H+ ⇌ 14-demethyllanosterol + NADP+  (CCO-CYTOSOL)
   Genes: LBR [HS07110] or TM7SF2 [HS07643]

5. 1.14.13.70-RXN (1_46_14_46_13_46_70_45_RXN), EC 1.14.14.154
   obtusifoliol + 3 oxygen + 3 a reduced [NADPH-hemoprotein reductase] ⇌ 4alpha-methyl-5alpha-ergosta-8,14,24(28)-trien-3beta-ol + 3 an oxidized [NADPH-hemoprotein reductase] + 4 H2O + Formate + H+  (CCO-CYTOSOL)
   Genes: CYP51A1 [HS00076]

6. RXN-4144 (RXN_45_4144), EC 1.3.1.70
   4alpha-methyl-5alpha-ergosta-8,14,24(28)-trien-3beta-ol + NADPH + H+ ⇌ 4alpha-methyl-5alpha-ergosta-8,24-dien-3beta-ol + NADP+  (CCO-CYTOSOL)
   Genes: TM7SF2 [HS07643]

7. RXN-9829 (RXN_45_9829), EC 1.14.14.24
   oxygen + a reduced [NADPH-hemoprotein reductase] + vitamin D3 ⇌ calcidiol + an oxidized [NADPH-hemoprotein reductase] + H2O  (CCO-CYTOSOL)
   Genes: CYP2R1 [HS17721] and POR [HS05140]

8. CALCIDIOL-1-MONOOXYGENASE-RXN (CALCIDIOL_45_1_45_MONOOXYGENASE_45_RXN), EC 1.14.15.18
   calcidiol + oxygen + 2 a reduced adrenodoxin + 2 H+ ⇌ calcitriol + 2 an oxidized adrenodoxin + H2O  (CCO-CYTOSOL)
   Genes: CYP27B1 [HS03361]

9. RXN-9830 (RXN_45_9830), EC 1.14.15.16
   calcitriol + oxygen + 2 a reduced adrenodoxin + 2 H+ ⇌ calcitetrol + 2 an oxidized adrenodoxin + H2O  (CCO-CYTOSOL)
   Genes: CYP24A1 [HS00395]

10. RXN-12069 (RXN_45_12069), EC 1.14.15.16
   calcidiol + oxygen + 2 a reduced adrenodoxin + 2 H+ ⇌ secalciferol + 2 an oxidized adrenodoxin + H2O  (CCO-CYTOSOL)
   Genes: CYP24A1 [HS00395]

11. RXN66-320 (RXN66_45_320), EC 5.3.3.5
   5alpha-cholesta-7,24-dien-3beta-ol ⇌ zymosterol  (CCO-CYTOSOL)
   Genes: EBP [HS07402]

12. RXN-4209 (RXN_45_4209), EC 1.14.19.20
   avenasterol + 2 a ferrocytochrome b5 + oxygen + 2 H+ ⇌ 5-dehydroavenasterol + 2 a ferricytochrome b5 + 2 H2O  (CCO-CYTOSOL)
   Genes: SC5DL [HS03271]

13. RXN-4210 (RXN_45_4210), EC 1.3.1.21
   5-dehydroavenasterol + NADPH + H+ ⇌ isofucosterol + NADP+  (CCO-CYTOSOL)
   Genes: DHCR7 [HS10588]

14. RXN3O-218 (RXN3O_45_218), EC 1.14.19.20
   episterol + 2 a ferrocytochrome b5 + oxygen + 2 H+ ⇌ ergosta-5,7,24(28)-trien-3beta-ol + 2 a ferricytochrome b5 + 2 H2O  (CCO-CYTOSOL)
   Genes: SC5DL [HS03271]

15. 1.14.21.6-RXN (1_46_14_46_21_46_6_45_RXN), EC 1.14.19.20
   lathosterol + 2 a ferrocytochrome b5 + oxygen + 2 H+ ⇌ 7-dehydrocholesterol + 2 a ferricytochrome b5 + 2 H2O  (CCO-CYTOSOL)
   Genes: SC5DL [HS03271]

16. RXN66-323 (RXN66_45_323), EC 1.3.1.21
   7-dehydrocholesterol + NADPH + H+ ⇌ cholesterol + NADP+  (CCO-CYTOSOL)
   Genes: DHCR7 [HS10588]

17. STEROL-O-ACYLTRANSFERASE-RXN (STEROL_45_O_45_ACYLTRANSFERASE_45_RXN), EC 2.3.1.26
   cholesterol + a long-chain fatty acyl-CoA ⇌ a long-chain acyl-cholesterol ester + CoA  (CCO-CYTOSOL)
   Genes: SOAT1 [HS00706] or SOAT2 [HS09636]

18. RXN66-28 (RXN66_45_28), EC 1.3.1.72
   desmosterol + NADPH + H+ ⇌ cholesterol + NADP+  (CCO-CYTOSOL)
   Genes: DHCR24 [HS03985]

19. RXN66-321 (RXN66_45_321), EC 1.3.1.72
   5alpha-cholesta-7,24-dien-3beta-ol + NADPH + H+ ⇌ lathosterol + NADP+  (CCO-CYTOSOL)
   Genes: DHCR24 [HS03985]

20. RXN66-25 (RXN66_45_25), EC 5.3.3.5
   zymostenol ⇌ lathosterol  (CCO-ER)
   Genes: EBP [HS07402]

21. SQUALENE-MONOOXYGENASE-RXN (SQUALENE_45_MONOOXYGENASE_45_RXN), EC 1.14.14.17
   Squalene + O2 + a reduced [NADPH-hemoprotein reductase] ⇌ (3S)-2,3-epoxy-2,3-dihydrosqualene + H2O + an oxidized [NADPH-hemoprotein reductase]  (CCO-ER)
   Genes: SQLE [HS02595]

22. C-14 sterol reductase (C14STRr)
   4,4-dimethylcholesta-8,14,24-trienol + H+ + NADPH → 4,4-dimethylzymosterol + NADP+  (CCO-ER)
   Genes: TM7SF2

23. Hydroxymethylglutaryl CoA reductase (ir) (HMGCOARx), EC 1.1.1.34
   Hydroxymethylglutaryl-CoA + 2 NADPH + 2 H+ → (R)-Mevalonate + 2 NADP+ + CoA  (CCO-PEROX-LUM)
   Genes: HMGCR

24. mevalonate kinase (atp) (MEVK1x), EC 2.7.1.36
   ATP + (R)-Mevalonate → (R)-5-Phosphomevalonate + ADP + H+  (CCO-PEROX-LUM)
   Genes: MVK

25. phosphomevalonate kinase (PMEVKx), EC 2.7.4.2
   (R)-5-Phosphomevalonate + ATP → (R)-5-Diphosphomevalonate + ADP  (CCO-PEROX-LUM)
   Genes: PMVK

26. diphosphomevalonate decarboxylase (DPMVDx), EC 4.1.1.33
   (R)-5-Diphosphomevalonate + ATP → Isopentenyl diphosphate + CO2 + ADP + Phosphate  (CCO-PEROX-LUM)
   Genes: MVD

27. isopentenyl-diphosphate D-isomerase (IPDDIx), EC 5.3.3.2
   Isopentenyl diphosphate ⇌ Dimethylallyl diphosphate  (CCO-PEROX-LUM)
   Genes: IDI1 or IDI2

28. RXN66-313 (RXN66_45_313), EC 1.1.1.170
   4alpha-carboxy-4beta-methyl-5alpha-cholesta-8,24-dien-3beta-ol + NAD(P)+ ⇌ CO2 + 3-dehydro-4-methylzymosterol + NAD(P)H  (CCO-CYTOSOL)
   Genes: NSDHL [HS07423]

29. RXN66-314 (RXN66_45_314), EC 1.1.1.270
   H+ + 3-dehydro-4-methylzymosterol + NADPH ⇌ 4alpha-methyl-5alpha-cholesta-8,24-dien-3beta-ol + NADP+  (CCO-CYTOSOL)
   Genes: HSD17B7 [HS05604]

30. RXN66-281 (RXN66_45_281)
   presqualene diphosphate + NAD(P)H + H+ ⇌ NAD(P)+ + squalene + Diphosphate  (CCO-CYTOSOL)
   Genes: FDFT1 [HS01329]